Inorganic Ion Transport and Metabolism in an organism or community that the file does not name
Subsystem of SRR9274759.asm1 (Gibbons-Lab/2021_microbiome_course_data), a genome-scale metabolic model of an organism or community that the file does not name. It holds 51 reactions and 47 genes.
The model file names no subsystems; reactions are grouped by the subsystem or pathway that their identifiers have in BiGG, VMH, KEGG or MetaCyc, so a group may be only a fragment of its pathway.

1. Calcium / sodium antiporter (1:1) (CAt6pp)
   Calcium [cytosol] + Sodium [periplasm] <=> Calcium [periplasm] + Sodium [cytosol]
   Genes: k141_47_19

2. Chloride transport out via proton antiport (2:1) (periplasm) (CLt3_2pp)
   2 Chloride [cytosol] + H+ [periplasm] => 2 Chloride [periplasm] + H+ [cytosol]
   Genes: k141_156_5 or k141_7_11

3. Copper (Cu+2) ABC transporter (periplasm) (CU2abcpp), EC 3.6.3.4
   ATP [cytosol] + Copper [cytosol] + H2O [cytosol] => ADP [cytosol] + Copper [periplasm] + H+ [cytosol] + Phosphate [cytosol]
   Genes: k141_151_54 or k141_154_20

4. Iron transport from ferric-dicitrate via ABC system (periplasm) (FE3DCITabcpp)
   ATP [cytosol] + Fe(III)dicitrate [periplasm] + H2O [cytosol] => ADP [cytosol] + 2 Citrate [cytosol] + Iron (Fe3+) [cytosol] + H+ [cytosol] + Phosphate [cytosol]
   Genes: k141_115_86 or (k141_115_85 and k141_115_86) or (k141_115_86 and k141_80_21)

5. Iron (III) transport via ABC system (periplasm to cytoplasm) (FE3abcpp), EC 3.6.3.30
   ATP [cytosol] + Iron (Fe3+) [periplasm] + H2O [cytosol] => ADP [cytosol] + Iron (Fe3+) [cytosol] + H+ [cytosol] + Phosphate [cytosol]
   Genes: k141_49_12 or (k141_183_53 and k141_49_12)

6. Fe-enterobactin transport via ABC system (periplasm) (FEENTERabcpp), EC 3.6.3.34
   ATP [cytosol] + Fe-enterobactin [periplasm] + H2O [cytosol] => ADP [cytosol] + Fe-enterobactin [cytosol] + H+ [cytosol] + Phosphate [cytosol]
   Genes: (k141_115_86 and k141_80_21) or (k141_115_85 and k141_115_86 and k141_80_21)

7. Fe-enterobactin reduction via nadph (FEENTERR4)
   2 Fe-enterobactin + NADPH => 2 Enterochelin + 2 Fe2+ + H+ + NADP+  (cytosol)

8. Iron (Fe+2) transport out via proton antiport (periplasm) (FE2t3pp)
   Fe2+ [cytosol] + H+ [periplasm] => Fe2+ [periplasm] + H+ [cytosol]
   Genes: k141_142_64

9. Iron (II) transport via ABC system (periplasm) (FE2abcpp)
   ATP [cytosol] + Fe2+ [periplasm] + H2O [cytosol] => ADP [cytosol] + Fe2+ [cytosol] + H+ [cytosol] + Phosphate [cytosol]
   Genes: k141_183_1

10. Iron (II) transport in via proton symport (periplasm) (FE2t2pp)
   Fe2+ [periplasm] + H+ [periplasm] => Fe2+ [cytosol] + H+ [cytosol]
   Genes: k141_8_70

11. Enterochelin transport (secretion periplasm) (FEENTERtex)
   Enterochelin [periplasm] + H+ [periplasm] => Enterochelin [extracellular space] + H+ [cytosol]

12. Hydrogen sulfide oxidation (H2SO)
   Hydrogen sulfide + 2 O2 => 2 H+ + Sulfate  (cytosol)
   Genes: none (spontaneous)

13. Mercury (Hg+2) ABC transporter (periplasm) (HG2abcpp)
   ATP [cytosol] + H2O [cytosol] + Mercury charged 2 [cytosol] => ADP [cytosol] + H+ [cytosol] + Mercury charged 2 [periplasm] + Phosphate [cytosol]
   Genes: k141_154_20

14. Mercury (Hg+2) transport out via proton antiport (periplasm) (HG2t3pp)
   H+ [periplasm] + Mercury charged 2 [cytosol] => H+ [cytosol] + Mercury charged 2 [periplasm]
   Genes: k141_142_64

15. Magnesium (+2) transport in via diffusion (MG2tpp)
   Magnesium [periplasm] => Magnesium [cytosol]
   Genes: k141_20_41 or k141_24_5

16. Magnesium (Mg+2) ABC transporter (ubtake, periplasm) (MG2uabcpp), EC 3.6.3.2
   ATP [cytosol] + H2O [cytosol] + Magnesium [periplasm] => ADP [cytosol] + H+ [cytosol] + Magnesium [cytosol] + Phosphate [cytosol]
   Genes: k141_143_54 or (k141_141_18 and k141_24_5)

17. Molybdate transport via ABC system (periplasm) (MOBDabcpp), EC 3.6.3.29
   ATP [cytosol] + H2O [cytosol] + Molybdate [periplasm] => ADP [cytosol] + H+ [cytosol] + Molybdate [cytosol] + Phosphate [cytosol]
   Genes: k141_171_86 or k141_183_53 or (k141_134_30 and k141_176_17)

18. Sodium proton antiporter (H:NA is 2) (periplasm) (NAt3_2pp)
   2 H+ [periplasm] + Sodium [cytosol] => 2 H+ [cytosol] + Sodium [periplasm]
   Genes: k141_120_31

19. Sodium transport out via proton antiport (cytoplasm to periplasm) (NAt3pp)
   H+ [periplasm] + Sodium [cytosol] => H+ [cytosol] + Sodium [periplasm]
   Genes: k141_114_13 or k141_138_37 or k141_163_10

20. Ammonia reversible transport (periplasm) (NH4tpp)
   Ammonium [periplasm] <=> Ammonium [cytosol]
   Genes: k141_171_21 (can also be spontaneous)

21. O2 transport via diffusion (periplasm) (O2tpp)
   O2 [periplasm] <=> O2 [cytosol]
   Genes: none (spontaneous)

22. Phosphate reversible transport via symport (periplasm) (PIt2rpp)
   H+ [periplasm] + Phosphate [periplasm] => H+ [cytosol] + Phosphate [cytosol]
   Genes: k141_20_36

23. Phosphate export via facillated diffusion (periplasm) (PItpp)
   Phosphate [cytosol] => Phosphate [periplasm]
   Genes: k141_83_17

24. Phosphate transport via ABC system (uptake, periplasm) (PIuabcpp), EC 3.6.3.27
   ATP [cytosol] + H2O [cytosol] + Phosphate [periplasm] => ADP [cytosol] + H+ [cytosol] + 2 Phosphate [cytosol]
   Genes: k141_171_85 and k141_171_86 and k141_171_87

25. Salmochelin S4 Fe III transport via ABC system periplasm (SALCHS4FEabcpp)
   ATP [cytosol] + H2O [cytosol] + Salmochelin-S4-Fe-III [periplasm] => ADP [cytosol] + H+ [cytosol] + Phosphate [cytosol] + Salmochelin-S4-Fe-III [cytosol]
   Genes: (k141_115_86 and k141_80_21) or (k141_115_85 and k141_115_86 and k141_80_21)

26. Salmochelin S4 Fe III reduction Fe III unloading (SALCHS4FER1)
   FADH2 + 2 Salmochelin-S4-Fe-III => FAD + 2 Fe2+ + 4 H+ + 2 Salmochelin-S4  (cytosol)

27. Salmochelin S4 transport secretion periplasm (SALCHS4tex)
   H+ [periplasm] + Salmochelin-S4 [periplasm] => H+ [cytosol] + Salmochelin-S4 [extracellular space]

28. Selenite transport via diffusion, cytosol (SELTt)
   Selenite [extracellular space] <=> Selenite [cytosol]

29. Selenatenate transport via ABC system (periplasm) (SELabcpp)
   ATP [cytosol] + H2O [cytosol] + Selenate [periplasm] => ADP [cytosol] + H+ [cytosol] + Phosphate [cytosol] + Selenate [cytosol]
   Genes: k141_134_30 or k141_183_53

30. Sulfate transport in via proton symport (periplasm to cytoplasm) (SO4t2pp)
   H+ [periplasm] + Sulfate [periplasm] => H+ [cytosol] + Sulfate [cytosol]
   Genes: k141_142_9

31. Sulfate transport via ABC system (periplasm) (SULabcpp), EC 3.6.3.25
   ATP [cytosol] + H2O [cytosol] + Sulfate [periplasm] => ADP [cytosol] + H+ [cytosol] + Phosphate [cytosol] + Sulfate [cytosol]
   Genes: k141_134_30 or k141_141_40 or k141_171_86 or k141_183_53 or (k141_134_30 and k141_176_17)

32. Thiosulfate transport via ABC system (periplasm) (TSULabcpp), EC 3.6.3.25
   ATP [cytosol] + H2O [cytosol] + Thiosulfate [periplasm] => ADP [cytosol] + H+ [cytosol] + Phosphate [cytosol] + Thiosulfate [cytosol]
   Genes: k141_134_30 or k141_183_53 or (k141_134_30 and k141_176_17)

33. Cadmium (Cd+2) ABC transporter (periplasm) (CD2abcpp), EC 3.6.3.3, 3.6.3.46
   ATP [cytosol] + Cadmium [cytosol] + H2O [cytosol] => ADP [cytosol] + Cadmium [periplasm] + H+ [cytosol] + Phosphate [cytosol]
   Genes: k141_154_20

34. Cadmium (+2) transport in via permease (no H+) (CD2tpp)
   Cadmium [periplasm] => Cadmium [cytosol]

35. Cadmium (Cd+2) transport out via proton antiport (periplasm) (CD2t3pp)
   Cadmium [cytosol] + H+ [periplasm] => Cadmium [periplasm] + H+ [cytosol]
   Genes: k141_142_64

36. Cobalt (Co+2) ABC transporter (periplasm) (COBALT2abcpp)
   ATP [cytosol] + Co2+ [cytosol] + H2O [cytosol] => ADP [cytosol] + Co2+ [periplasm] + H+ [cytosol] + Phosphate [cytosol]
   Genes: k141_154_20 or k141_173_29

37. Cobalt transport in via permease (no H+) (COBALT2tpp)
   Co2+ [periplasm] => Co2+ [cytosol]
   Genes: k141_20_41

38. Cobalt (Co+2) transport out via proton antiport (periplasm) (COBALT2t3pp)
   Co2+ [cytosol] + H+ [periplasm] => Co2+ [periplasm] + H+ [cytosol]
   Genes: k141_142_64

39. Cobalt II transport via ABC system periplasm I (Cobalt2abcppI)
   ATP [cytosol] + Co2+ [periplasm] + H2O [cytosol] => ADP [cytosol] + Co2+ [cytosol] + H+ [cytosol] + Phosphate [cytosol]
   Genes: k141_173_29 or k141_70_41

40. Potassium ABC transporter (periplasm) (Kabcpp), EC 3.6.3.10, 3.6.3.12
   ATP [cytosol] + H2O [cytosol] + Potassium [periplasm] => ADP [cytosol] + H+ [cytosol] + Potassium [cytosol] + Phosphate [cytosol]
   Genes: (k141_141_35 and k141_141_36) or (k141_141_34 and k141_141_35 and k141_141_36) or (k141_141_20 and k141_141_34 and k141_141_35 and k141_141_36)

41. Potassium transport out via proton antiport (periplasm) (Kt3pp)
   H+ [periplasm] + Potassium [cytosol] => H+ [cytosol] + Potassium [periplasm]
   Genes: k141_140_23 or k141_163_10 or k141_1_13 or k141_8_69

42. Potassium transport in via proton symport (periplasm) (Kt2pp)
   H+ [periplasm] + Potassium [periplasm] => H+ [cytosol] + Potassium [cytosol]
   Genes: k141_147_2 or k141_163_59 or k141_9_12 or (k141_163_59 and k141_9_11)

43. Manganese (Mn+2) transport out via proton antiport (periplasm) (MN2t3pp)
   H+ [periplasm] + Manganese [cytosol] => H+ [cytosol] + Manganese [periplasm]
   Genes: k141_142_64

44. Manganese Mn2 transport via ABC system periplasm (MNabc_1), EC 3.6.3.35
   ATP [cytosol] + H2O [cytosol] + Manganese [periplasm] => ADP [cytosol] + H+ [cytosol] + Manganese [cytosol] + Phosphate [cytosol]
   Genes: k141_115_86 or k141_142_48

45. Nickle (Ni+2) ABC transporter (periplasm) (NI2abcpp), EC 3.6.3.24
   ATP [cytosol] + H2O [cytosol] + Nickel [cytosol] => ADP [cytosol] + H+ [cytosol] + Nickel [periplasm] + Phosphate [cytosol]
   Genes: k141_154_20

46. Nickel (+2) transport in via permease (no H+) (NI2tpp)
   Nickel [periplasm] => Nickel [cytosol]
   Genes: k141_20_41

47. Nickle (Ni+2) transport out via proton antiport (periplasm) (NI2t3pp)
   H+ [periplasm] + Nickel [cytosol] => H+ [cytosol] + Nickel [periplasm]
   Genes: k141_142_64

48. Nickel transport via ABC system (uptake, periplasm) (NI2uabcpp), EC 3.6.3.24
   ATP [cytosol] + H2O [cytosol] + Nickel [periplasm] => ADP [cytosol] + H+ [cytosol] + Nickel [cytosol] + Phosphate [cytosol]
   Genes: k141_173_29 or k141_2_5

49. Zinc (Zn+2) ABC transporter, efflux (periplasm) (ZN2abcpp), EC 3.6.3.5
   ATP [cytosol] + H2O [cytosol] + Zinc [cytosol] => ADP [cytosol] + H+ [cytosol] + Phosphate [cytosol] + Zinc [periplasm]
   Genes: k141_154_20

50. Zinc (Zn+2) transport via ABC system (periplasm) (ZNabcpp), EC 3.6.3.5
   ATP [cytosol] + H2O [cytosol] + Zinc [periplasm] => ADP [cytosol] + H+ [cytosol] + Phosphate [cytosol] + Zinc [cytosol]
   Genes: k141_142_48 or k141_38_20 or (k141_142_48 and k141_38_20)

51. Zinc (Zn+2) transport out via proton antiport (periplasm) (ZN2t3pp)
   H+ [periplasm] + Zinc [cytosol] => H+ [cytosol] + Zinc [periplasm]
   Genes: k141_142_64